# Nonribosomal peptide structures - Sinorhizobium meliloti Rm41
KEGG pathway smi01054
Organism: Sinorhizobium meliloti Rm41 (Prokaryotes > Bacteria > Alphaproteobacteria > Sinorhizobium)
The steps and any description are KEGG's general ones. This genome's genes are matched to them by orthology.
Class: Metabolism > Metabolism of terpenoids and polyketides

Genes:
  BN406_01902: aspartate racemase [K01779; EC 5.1.1.13]
